Pathway: Biotin metabolism - Bifidobacterium longum DJO10A
KEGG pathway blj00780
Organism: Bifidobacterium longum DJO10A (Prokaryotes > Bacteria > Actinomycetota > Bifidobacterium)
Projected from a reference pathway through KEGG orthologs, so not all of it need apply to this organism.
Class: Metabolism > Metabolism of cofactors and vitamins

Biotin (vitamin H or vitamin B7) is the essential cofactor of biotin-dependent carboxylases, such as pyruvate carboxylase and acetyl-CoA carboxylase. Mammals cannot synthesize biotin, while in bacteria, fungi, and plants it is synthesized from pimelate thioester through different pathways. In E. coli and many organisms, pimelate thioester is derived from malonyl-ACP. The pathway starts with the methylation to malonyl-ACP methyl ester, followed by the fatty acid chain elongation cycle to form pimeloyl-ACP methyl ester, which is then demethylated to form pimeloyl-ACP. Pimeloyl-ACP is converted to biotin through the final four steps in the biotin bicyclic ring assembly, which are conserved among biotin-producing organisms. In B. subtilis, biotin is derived from pimeloyl-ACP formed by oxidative cleavage of long-chain acyl-ACPs. Some bacteria synthesize biotin from pimeloyl-CoA derived from pimelate. Biotin is covalently attached to biotin-dependent carboxylase by biotin protein ligase, also known as holocarboxylase synthase in mammals, to form an active holocarboxylase. After degradation of the biotinylated carboxylase into biocytin, it is further degraded by biotinidase to release free biotin, which is recycled in holocarboxylase synthesis. Biotin is catabolized by beta-oxidation of the valeric acid side chain or oxidation of sulfur in the heterocyclic ring.

## Reactions
- 3-Ketoglutaryl-[acp] methyl ester => 3-Hydroxyglutaryl-[acp] methyl ester. 3-Ketoglutaryl-[acp] methyl ester + NADPH + H+ <=> 3-Hydroxyglutaryl-[acp] methyl ester + NADP+ (R10116, EC 1.1.1.100). Catalysed by 3-oxoacyl-[acyl-carrier protein] reductase: fabG1 (BLD_1306).
- 3-Ketopimeloyl-[acp] methyl ester => 3-Hydroxypimeloyl-[acp] methyl ester. 3-Ketopimeloyl-[acp] methyl ester + NADPH + H+ <=> 3-Hydroxypimeloyl-[acp] methyl ester + NADP+ (R10120, EC 1.1.1.100). Catalysed by 3-oxoacyl-[acyl-carrier protein] reductase: fabG1.
- Biotin => Biotinyl-5'-AMP. ATP + Biotin <=> Diphosphate + Biotinyl-5'-AMP (R01074, EC 6.3.4.15). Catalysed by BirA family transcriptional regulator, biotin operon repressor / biotin---[acetyl-CoA-carboxylase] ligase: birA (BLD_1629).
- Biotinyl-5'-AMP => Holo-[carboxylase]. Biotinyl-5'-AMP + Apo-[carboxylase] <=> AMP + Holo-[carboxylase] (R05145, EC 6.3.4.15). Catalysed by BirA family transcriptional regulator, biotin operon repressor / biotin---[acetyl-CoA-carboxylase] ligase: birA.

## Compounds on the reference map, across all species
L-Lysine; Urea; Biotin; 7,8-Diaminononanoate; Pimeloyl-CoA; 8-Amino-7-oxononanoate; Malonyl-[acyl-carrier protein]; Biotinyl-CoA; Dethiobiotin; Pimelate; Biocytin; Biotinyl-5'-AMP; Holo-[carboxylase]; Malonyl-[acp] methyl ester; Pimeloyl-[acyl-carrier protein]; Pimeloyl-[acyl-carrier protein] methyl ester; 3-Ketoglutaryl-[acp] methyl ester; 3-Hydroxyglutaryl-[acp] methyl ester; Enoylglutaryl-[acp] methyl ester; Glutaryl-[acp] methyl ester; 3-Ketopimeloyl-[acp] methyl ester; 3-Hydroxypimeloyl-[acp] methyl ester; Enoylpimeloyl-[acp] methyl ester; Bisnorbiotin; Tetranorbiotin; Biotin sulfoxide; Biotin sulfone; Long-chain acyl-[acyl-carrier protein]
